Transport, periplasmatic in Pseudomonas aeruginosa 152504 (part 2 of 2)
Subsystem of AGORA2 Pseudomonas aeruginosa 152504, a genome-scale metabolic model of Pseudomonas aeruginosa 152504, version 2.01. It holds 386 reactions.
Reactions are grouped by the subsystem they have in other AGORA2 strains.

191. Glycyl-L-tyrosine diffusion extracellular to periplasm (GLYTYRtex)
   Glycyl-L-tyrosine [extracellular] <=> Glycyl-L-tyrosine [periplasm]

192. Glycyl-L-tyrosine transport via ABC system, periplasmatic (GLYTYRabcpp)
   ATP [cytoplasm] + Glycyl-L-tyrosine [periplasm] + H2O [cytoplasm] => ADP [cytoplasm] + Glycyl-L-tyrosine [cytoplasm] + H+ [cytoplasm] + phosphate [cytoplasm]

193. Glycine diffusion extracellular to periplasm (GLYtex)
   Glycine [extracellular] <=> Glycine [periplasm]

194. Glycine Reversible Transport via Proton Symport, periplasmatic (GLYt2rpp)
   Glycine [periplasm] + H+ [periplasm] <=> Glycine [cytoplasm] + H+ [cytoplasm]

195. Water diffusion extracellular to periplasm (H2Otex)
   H2O [extracellular] <=> H2O [periplasm]

196. H2O Transport via Diffusion, periplasmatic (H2Otpp)
   H2O [periplasm] <=> H2O [cytoplasm]

197. Malonate diffusion extracellular to periplasm (HC00319tex)
   Malonate [extracellular] <=> Malonate [periplasm]

198. Transport of malonate [extraorganism-cytosol](secondary symport), periplasmatic (MALNtpp)
   Malonate [periplasm] + Sodium [periplasm] <=> Malonate [cytoplasm] + Sodium [cytoplasm]

199. Hexadecanoate (n-C16:0) diffusion extracellular to periplasm (HDCAtex)
   Hexadecanoate (n-C16:0) [extracellular] <=> Hexadecanoate (n-C16:0) [periplasm]

200. Hexadecanoate transport via proton symport, periplasmatic (HDCAt2pp)
   H+ [periplasm] + Hexadecanoate (n-C16:0) [periplasm] => H+ [cytoplasm] + Hexadecanoate (n-C16:0) [cytoplasm]

201. hexanesulfonate diffusion extracellular to periplasm (HEXStex)
   hexanesulfonate [extracellular] <=> hexanesulfonate [periplasm]

202. hexanesulfonate transport via ABC system, periplasmatic (HEXSabcpp)
   ATP [cytoplasm] + H2O [cytoplasm] + hexanesulfonate [periplasm] => ADP [cytoplasm] + H+ [cytoplasm] + hexanesulfonate [cytoplasm] + phosphate [cytoplasm]

203. Mercury (Hg+2) ABC transporter, periplasmatic (HG2abcpp)
   ATP [cytoplasm] + H2O [cytoplasm] + Hg2+ [cytoplasm] => ADP [cytoplasm] + H+ [cytoplasm] + Hg2+ [periplasm] + phosphate [cytoplasm]

204. Hg2+ diffusion extracellular to periplasm (HG2tex)
   Hg2+ [extracellular] <=> Hg2+ [periplasm]

205. L-histidine diffusion extracellular to periplasm (HIS_Ltex)
   L-histidine [extracellular] <=> L-histidine [periplasm]

206. Transport of L-Histidine by Y+ Transporter, periplasmatic (HISCAT1pp)
   L-histidine [cytoplasm] <=> L-histidine [periplasm]

207. L-histidine transport via ABC system, periplasmatic (HISabcpp), EC 3.6.3.21
   ATP [cytoplasm] + H2O [cytoplasm] + L-histidine [periplasm] => ADP [cytoplasm] + H+ [cytoplasm] + L-histidine [cytoplasm] + phosphate [cytoplasm]

208. L histidine transport in via proton symport, periplasmatic (HISt2pp)
   H+ [periplasm] + L-histidine [periplasm] => H+ [cytoplasm] + L-histidine [cytoplasm]

209. Hypoxanthine diffusion extracellular to periplasm (HXANtex)
   Hypoxanthine [extracellular] <=> Hypoxanthine [periplasm]

210. Hypoxanthine Transport, periplasmatic (HYXNtpp)
   Hypoxanthine [periplasm] <=> Hypoxanthine [cytoplasm]

211. proton diffusion extracellular to periplasm (Htex)
   H+ [extracellular] <=> H+ [periplasm]

212. L-isoleucine diffusion extracellular to periplasm (ILE_Ltex)
   L-isoleucine [extracellular] <=> L-isoleucine [periplasm]

213. L-isoleucine transport via ABC system, periplasmatic (ILEabcpp)
   ATP [cytoplasm] + H2O [cytoplasm] + L-isoleucine [periplasm] => ADP [cytoplasm] + H+ [cytoplasm] + L-isoleucine [cytoplasm] + phosphate [cytoplasm]

214. L-isoleucine reversible transport via proton symport, periplasmatic (ILEt2rpp)
   H+ [periplasm] + L-isoleucine [periplasm] <=> H+ [cytoplasm] + L-isoleucine [cytoplasm]

215. Transport of L-Isoleucine  via Sodium Symport, periplasmatic (ILEt4pp)
   L-isoleucine [periplasm] + Sodium [periplasm] => L-isoleucine [cytoplasm] + Sodium [cytoplasm]

216. Isethionic acid diffusion extracellular to periplasm (ISETACtex)
   Isethionic acid [extracellular] <=> Isethionic acid [periplasm]

217. isethionate transport via ABC system, periplasmatic (ISETACabcpp)
   ATP [cytoplasm] + H2O [cytoplasm] + Isethionic acid [periplasm] => ADP [cytoplasm] + H+ [cytoplasm] + Isethionic acid [cytoplasm] + phosphate [cytoplasm]

218. Isoniazid diffusion extracellular to periplasm (ISNZDtex)
   Isoniazid [extracellular] <=> Isoniazid [periplasm]

219. Isoniazid permease, periplasmatic (ISNZDppp)
   Isoniazid [periplasm] <=> Isoniazid [cytoplasm]

220. Isobutyrate, 2-Methylpropanoate diffusion extracellular to periplasm (ISOBUTtex)
   Isobutyrate, 2-Methylpropanoate [extracellular] <=> Isobutyrate, 2-Methylpropanoate [periplasm]

221. Isobutyrate transport via proton symport, periplasmatic (ISOBUTt2rpp)
   H+ [periplasm] + Isobutyrate, 2-Methylpropanoate [periplasm] <=> H+ [cytoplasm] + Isobutyrate, 2-Methylpropanoate [cytoplasm]

222. Isovalerate, 3-Methylbutanoate diffusion extracellular to periplasm (ISOVALtex)
   Isovalerate, 3-Methylbutanoate [extracellular] <=> Isovalerate, 3-Methylbutanoate [periplasm]

223. Isovalerate transport via proton symport, periplasmatic (ISOVALt2rpp)
   H+ [periplasm] + Isovalerate, 3-Methylbutanoate [periplasm] <=> H+ [cytoplasm] + Isovalerate, 3-Methylbutanoate [cytoplasm]

224. D-lactate diffusion extracellular to periplasm (LAC_Dtex)
   D-lactate [extracellular] <=> D-lactate [periplasm]

225. D-Lactate Transport via Proton Symport, periplasmatic (D_LACt2pp)
   H+ [periplasm] + D-lactate [periplasm] <=> H+ [cytoplasm] + D-lactate [cytoplasm]

226. L-lactate diffusion extracellular to periplasm (LAC_Ltex)
   L-lactate [extracellular] <=> L-lactate [periplasm]

227. L-Lactate Reversible Transport via Proton Symport, periplasmatic (L_LACt2rpp)
   H+ [periplasm] + L-lactate [periplasm] <=> H+ [cytoplasm] + L-lactate [cytoplasm]

228. L-cysteate(1-) diffusion extracellular to periplasm (LCYSTtex)
   L-cysteate(1-) [extracellular] <=> L-cysteate(1-) [periplasm]

229. L-cysteate transport via ABC system, periplasmatic (LCYSTabcpp)
   L-cysteate(1-) [periplasm] + ATP [cytoplasm] + H2O [cytoplasm] => L-cysteate(1-) [cytoplasm] + ADP [cytoplasm] + H+ [cytoplasm] + phosphate [cytoplasm]

230. L-leucine diffusion extracellular to periplasm (LEU_Ltex)
   L-leucine [extracellular] <=> L-leucine [periplasm]

231. L-leucine transport via ABC system, periplasmatic (LEUabcpp)
   ATP [cytoplasm] + H2O [cytoplasm] + L-leucine [periplasm] => ADP [cytoplasm] + H+ [cytoplasm] + L-leucine [cytoplasm] + phosphate [cytoplasm]

232. L-leucine reversible transport via proton symport, periplasmatic (LEUt2rpp)
   H+ [periplasm] + L-leucine [periplasm] <=> H+ [cytoplasm] + L-leucine [cytoplasm]

233. Transport of L-Leucine via Sodium Symport, periplasmatic (LEUt4pp)
   L-leucine [periplasm] + Sodium [periplasm] => L-leucine [cytoplasm] + Sodium [cytoplasm]

234. Maltose diffusion extracellular to periplasm (MALTtex)
   Maltose [extracellular] <=> Maltose [periplasm]

235. maltose transport via PEP:Pyr PTS, periplasmatic (MALTptspp)
   Maltose [periplasm] + Phosphoenolpyruvate [cytoplasm] => Maltose 6-phosphate [cytoplasm] + Pyruvate [cytoplasm]

236. (S)-malate(2-) diffusion extracellular to periplasm (MAL_Ltex)
   L-malate [extracellular] <=> L-malate [periplasm]

237. Malate transport via proton symport (2 H), periplasmatic (MALt2_2pp)
   2 H+ [periplasm] + L-malate [periplasm] => 2 H+ [cytoplasm] + L-malate [cytoplasm]

238. L-malate reversible transport via proton symport, periplasmatic (MALt2rpp)
   H+ [periplasm] + L-malate [periplasm] <=> H+ [cytoplasm] + L-malate [cytoplasm]

239. D-Mannose diffusion extracellular to periplasm (MANtex)
   D-Mannose [extracellular] <=> D-Mannose [periplasm]

240. D-mannose transport via PEP:Pyr PTS, periplasmatic (MANptspp)
   D-Mannose [periplasm] + Phosphoenolpyruvate [cytoplasm] => D-Mannose 6-phosphate [cytoplasm] + Pyruvate [cytoplasm]

241. methanol diffusion extracellular to periplasm (MEOHtex)
   methanol [extracellular] <=> methanol [periplasm]

242. Methanol Diffusion, periplasmatic (MEOHt2pp)
   methanol [periplasm] <=> methanol [cytoplasm]

243. L-methionyl-L-alanine diffusion extracellular to periplasm (METALAtex)
   L-methionyl-L-alanine [extracellular] <=> L-methionyl-L-alanine [periplasm]

244. L-methionyl-L-alanine transport via ABC system, periplasmatic (METALAabcpp)
   ATP [cytoplasm] + H2O [cytoplasm] + L-methionyl-L-alanine [periplasm] => ADP [cytoplasm] + H+ [cytoplasm] + L-methionyl-L-alanine [cytoplasm] + phosphate [cytoplasm]

245. L-methionine-R-sulfoxide diffusion extracellular to periplasm (METSOX_R_Ltex)
   L-methionine-R-sulfoxide [extracellular] <=> L-methionine-R-sulfoxide [periplasm]

246. L-methionine R-oxide transport via ABC system, periplasmatic (METSOX2abcpp)
   ATP [cytoplasm] + H2O [cytoplasm] + L-methionine-R-sulfoxide [periplasm] => ADP [cytoplasm] + H+ [cytoplasm] + L-methionine-R-sulfoxide [cytoplasm] + phosphate [cytoplasm]

247. L-Methionine Sulfoxide diffusion extracellular to periplasm (METSOX_S_Ltex)
   L-Methionine Sulfoxide [extracellular] <=> L-Methionine Sulfoxide [periplasm]

248. L-methionine S-oxide transport via ABC system, periplasmatic (METSOX1abcpp)
   ATP [cytoplasm] + H2O [cytoplasm] + L-Methionine Sulfoxide [periplasm] => ADP [cytoplasm] + H+ [cytoplasm] + L-Methionine Sulfoxide [cytoplasm] + phosphate [cytoplasm]

249. D-Methionine diffusion extracellular to periplasm (MET_Dtex)
   D-Methionine [extracellular] <=> D-Methionine [periplasm]

250. D-methionine transport via ABC system, periplasmatic (METDabcpp)
   ATP [cytoplasm] + H2O [cytoplasm] + D-Methionine [periplasm] => ADP [cytoplasm] + H+ [cytoplasm] + D-Methionine [cytoplasm] + phosphate [cytoplasm]

251. L-methionine diffusion extracellular to periplasm (MET_Ltex)
   L-methionine [extracellular] <=> L-methionine [periplasm]

252. L-methionine transport via ABC system, periplasmatic (METabcpp)
   ATP [cytoplasm] + H2O [cytoplasm] + L-methionine [periplasm] => ADP [cytoplasm] + H+ [cytoplasm] + L-methionine [cytoplasm] + phosphate [cytoplasm]

253. magnesium diffusion extracellular to periplasm (MG2tex)
   magnesium [extracellular] <=> magnesium [periplasm]

254. magnesium transport via ABC system, periplasmatic (MG2abcpp)
   ATP [cytoplasm] + H2O [cytoplasm] + magnesium [periplasm] => ADP [cytoplasm] + H+ [cytoplasm] + magnesium [cytoplasm] + phosphate [cytoplasm]

255. magnesium transport in/out via permease (no H+), periplasmatic (MGt5pp)
   magnesium [cytoplasm] <=> magnesium [periplasm]

256. Menaquinone Secretion/ Uptake (Menaquinone 8), periplasmatic (MK8tpp)
   Menaquinone 8 [cytoplasm] <=> Menaquinone 8 [periplasm]

257. Menaquinone 8 diffusion extracellular to periplasm (MQN8tex)
   Menaquinone 8 [extracellular] <=> Menaquinone 8 [periplasm]

258. Mn2+ diffusion extracellular to periplasm (MN2tex)
   Mn2+ [extracellular] <=> Mn2+ [periplasm]

259. manganese transport in via proton symport, periplasmatic (MNt2pp)
   H+ [periplasm] + Mn2+ [periplasm] => H+ [cytoplasm] + Mn2+ [cytoplasm]

260. D-Mannitol diffusion extracellular to periplasm (MNLtex)
   D-Mannitol [extracellular] <=> D-Mannitol [periplasm]

261. mannitol transport via PEP:Pyr PTS, periplasmatic (MNLptspp)
   D-Mannitol [periplasm] + Phosphoenolpyruvate [cytoplasm] => D-Mannitol 1-phosphate [cytoplasm] + Pyruvate [cytoplasm]

262. 3-(n-Morpholino)Propanesulfonic Acid diffusion extracellular to periplasm (MOPStex)
   3-(n-Morpholino)Propanesulfonic Acid [extracellular] <=> 3-(n-Morpholino)Propanesulfonic Acid [periplasm]

263. MOPS transport via ABC system, periplasmatic (MOPSabcpp)
   ATP [cytoplasm] + H2O [cytoplasm] + 3-(n-Morpholino)Propanesulfonic Acid [periplasm] => ADP [cytoplasm] + H+ [cytoplasm] + 3-(n-Morpholino)Propanesulfonic Acid [cytoplasm] + phosphate [cytoplasm]

264. methanesulfonate diffusion extracellular to periplasm (MSO3tex)
   methanesulfonate [extracellular] <=> methanesulfonate [periplasm]

265. methanesulfonate transport via ABC system (periplasm), periplasmatic (MSO3abcpp)
   ATP [cytoplasm] + H2O [cytoplasm] + methanesulfonate [periplasm] => ADP [cytoplasm] + H+ [cytoplasm] + methanesulfonate [cytoplasm] + phosphate [cytoplasm]

266. Nitrous oxide diffusion extracellular to periplasm (N2Otex)
   Nitrous oxide [extracellular] <=> Nitrous oxide [periplasm]

267. Nitrogen diffusion extracellular to periplasm (N2tex)
   Nitrogen [extracellular] <=> Nitrogen [periplasm]

268. Sodium diffusion extracellular to periplasm (NA1tex)
   Sodium [extracellular] <=> Sodium [periplasm]

269. Nicotinate diffusion extracellular to periplasm (NACtex)
   Nicotinate [extracellular] <=> Nicotinate [periplasm]

270. Uptake of Nicotinic Acid , periplasmatic (NACUPpp)
   Nicotinate [periplasm] => Nicotinate [cytoplasm]

271. Sodium Proton Antiporter (H:Na Is 1:1), periplasmatic (NAt3_1pp)
   H+ [periplasm] + Sodium [cytoplasm] <=> H+ [cytoplasm] + Sodium [periplasm]

272. Nitrosochloramphenicol diffusion extracellular to periplasm (NCHLPHNCLtex)
   Nitrosochloramphenicol [extracellular] <=> Nitrosochloramphenicol [periplasm]

273. Nitrosochloramphenicol transport, reversible, hypothetical reaction, periplasmatic (tNCAPpp)
   Nitrosochloramphenicol [periplasm] <=> Nitrosochloramphenicol [cytoplasm]

274. Neoprontosil diffusion extracellular to periplasm (NEOPRONTtex)
   Neoprontosil [extracellular] <=> Neoprontosil [periplasm]

275. Neoprontosil transport via proton symport, periplasmatic (NEOPRONTt2rpp)
   H+ [periplasm] + Neoprontosil [periplasm] <=> H+ [cytoplasm] + Neoprontosil [cytoplasm]

276. Transport of Ammonium ion, periplasmatic (NH4tbpp)
   Ammonium [periplasm] <=> Ammonium [cytoplasm]

277. Ammonium diffusion extracellular to periplasm (NH4tex)
   Ammonium [extracellular] <=> Ammonium [periplasm]

278. NMN diffusion extracellular to periplasm (NMNtex)
   NMN [extracellular] <=> NMN [periplasm]

279. NMN permease, periplasmatic (NMNPpp)
   NMN [periplasm] => NMN [cytoplasm]

280. Nitrite diffusion extracellular to periplasm (NO2tex)
   Nitrite [extracellular] <=> Nitrite [periplasm]

281. nitrite transport in via proton symport, reversible, periplasmatic (NO2t2rpp)
   H+ [periplasm] + Nitrite [periplasm] <=> H+ [cytoplasm] + Nitrite [cytoplasm]

282. nitrate transport in via nitrite antiport, periplasmatic (NO3t7pp)
   Nitrite [cytoplasm] + Nitrate [periplasm] => Nitrite [periplasm] + Nitrate [cytoplasm]

283. Nitrate diffusion extracellular to periplasm (NO3tex)
   Nitrate [extracellular] <=> Nitrate [periplasm]

284. nitrate transport via ABC system, periplasmatic (NO3abcpp), EC 3.6.3.26
   ATP [cytoplasm] + H2O [cytoplasm] + Nitrate [periplasm] => ADP [cytoplasm] + H+ [cytoplasm] + Nitrate [cytoplasm] + phosphate [cytoplasm]

285. nitrate transport in via proton symport, periplasmatic (NO3t2pp)
   H+ [periplasm] + Nitrate [periplasm] => H+ [cytoplasm] + Nitrate [cytoplasm]

286. Nitric oxide diffusion extracellular to periplasm (NOtex)
   Nitric oxide [extracellular] <=> Nitric oxide [periplasm]

287. Nitrazepam, Benzalin, Neozepam diffusion extracellular to periplasm (NZPtex)
   Nitrazepam, Benzalin, Neozepam [extracellular] <=> Nitrazepam, Benzalin, Neozepam [periplasm]

288. Nitrazepam transport, reversible, hypothetical reaction, periplasmatic (tNZPpp)
   Nitrazepam, Benzalin, Neozepam [periplasm] <=> Nitrazepam, Benzalin, Neozepam [cytoplasm]

289. O2 transport in via diffusion, periplasmatic (O2t5ipp)
   O2 [periplasm] => O2 [cytoplasm]

290. O2 diffusion extracellular to periplasm (O2tex)
   O2 [extracellular] <=> O2 [periplasm]

291. octadecanoate (n-C18:0) diffusion extracellular to periplasm (OCDCAtex)
   octadecanoate (n-C18:0) [extracellular] <=> octadecanoate (n-C18:0) [periplasm]

292. Octadecanoate transport via proton symport, periplasmatic (OCDCAt2pp)
   H+ [periplasm] + octadecanoate (n-C18:0) [periplasm] => H+ [cytoplasm] + octadecanoate (n-C18:0) [cytoplasm]

293. Olsalazine diffusion extracellular to periplasm (OLSAtex)
   Olsalazine [extracellular] <=> Olsalazine [periplasm]

294. Olsalazine transport via proton symport, periplasmatic (OLSAt2rpp)
   H+ [periplasm] + Olsalazine [periplasm] <=> H+ [cytoplasm] + Olsalazine [cytoplasm]

295. Oxalate secretion by diffusion, periplasmatic (OXAtepp)
   oxalate(2-) [cytoplasm] => oxalate(2-) [periplasm]

296. oxalate(2-) diffusion extracellular to periplasm (OXAtex)
   oxalate(2-) [extracellular] <=> oxalate(2-) [periplasm]

297. Lead diffusion extracellular to periplasm (PBtex)
   Lead [extracellular] <=> Lead [periplasm]

298. Lead (Pb+2) ABC transporter, periplasmatic (PBtpp)
   ATP [cytoplasm] + H2O [cytoplasm] + Lead [cytoplasm] => ADP [cytoplasm] + H+ [cytoplasm] + Lead [periplasm] + phosphate [cytoplasm]

299. Protoheme diffusion extracellular to periplasm (PHEMEtex)
   Protoheme [extracellular] <=> Protoheme [periplasm]

300. Heme transport via ABC system, periplasmatic (HEMEtipp)
   ATP [cytoplasm] + H2O [cytoplasm] + Protoheme [periplasm] => ADP [cytoplasm] + H+ [cytoplasm] + Protoheme [cytoplasm] + phosphate [cytoplasm]

301. L-phenylalanine diffusion extracellular to periplasm (PHE_Ltex)
   L-phenylalanine [extracellular] <=> L-phenylalanine [periplasm]

302. L-phenylalanine transport via proton symport, periplasmatic (PHEt2pp)
   H+ [periplasm] + L-phenylalanine [periplasm] => H+ [cytoplasm] + L-phenylalanine [cytoplasm]

303. Transport of L-Phenylalanine  via Diffusion, periplasmatic (PHEtecpp)
   L-phenylalanine [periplasm] <=> L-phenylalanine [cytoplasm]

304. Pimelate diffusion extracellular to periplasm (PIMEtex)
   Pimelate [extracellular] <=> Pimelate [periplasm]

305. pimelate transport via diffusion, reversible, periplasmatic (PIMEtrpp)
   Pimelate [periplasm] <=> Pimelate [cytoplasm]

306. phosphate transport via ABC system, periplasmatic (PIabcpp)
   ATP [cytoplasm] + H2O [cytoplasm] + phosphate [periplasm] => ADP [cytoplasm] + H+ [cytoplasm] + 2 phosphate [cytoplasm]

307. PIt6b irreversible, periplasmatic (PIt6bipp)
   H+ [periplasm] + phosphate [periplasm] => H+ [cytoplasm] + phosphate [cytoplasm]

308. PIt7ir, periplasmatic (PIt7irpp)
   3 Sodium [periplasm] + phosphate [periplasm] => 3 Sodium [cytoplasm] + phosphate [cytoplasm]

309. hydrogenphosphate diffusion extracellular to periplasm (PItex)
   phosphate [extracellular] <=> phosphate [periplasm]

310. (R)-Pantothenate diffusion extracellular to periplasm (PNTO_Rtex)
   (R)-Pantothenate [extracellular] <=> (R)-Pantothenate [periplasm]

311. Pantothenate sodium symporter, periplasmatic (PNTOt4pp)
   Sodium [periplasm] + (R)-Pantothenate [periplasm] => Sodium [cytoplasm] + (R)-Pantothenate [cytoplasm]

312. Propionate transport via proton symport reversible, periplasmatic (PPAt2rpp)
   H+ [cytoplasm] + Propionate [cytoplasm] <=> H+ [periplasm] + Propionate [periplasm]

313. propionate diffusion extracellular to periplasm (PPAtex)
   Propionate [extracellular] <=> Propionate [periplasm]

314. Diphosphate export via proton symport, periplasmatic (PPIt2epp)
   H+ [cytoplasm] + Diphosphate [cytoplasm] => H+ [periplasm] + Diphosphate [periplasm]

315. Diphosphate diffusion extracellular to periplasm (PPItex)
   Diphosphate [extracellular] <=> Diphosphate [periplasm]

316. Prontosil diffusion extracellular to periplasm (PRONTtex)
   Prontosil [extracellular] <=> Prontosil [periplasm]

317. Prontosil transport via proton symport, periplasmatic (PRONTt2rpp)
   H+ [periplasm] + Prontosil [periplasm] <=> H+ [cytoplasm] + Prontosil [cytoplasm]

318. L-proline diffusion extracellular to periplasm (PRO_Ltex)
   L-proline [extracellular] <=> L-proline [periplasm]

319. Transport of Proline via Pat4, periplasmatic (PROPAT4tepp)
   L-proline [periplasm] <=> L-proline [cytoplasm]

320. L-proline transport via ABC system, periplasmatic (PROabcpp)
   ATP [cytoplasm] + H2O [cytoplasm] + L-proline [periplasm] => ADP [cytoplasm] + H+ [cytoplasm] + phosphate [cytoplasm] + L-proline [cytoplasm]

321. L proline transport in via proton symport, periplasmatic (PROt2pp)
   H+ [periplasm] + L-proline [periplasm] => H+ [cytoplasm] + L-proline [cytoplasm]

322. Na+/Proline-L Symporter, periplasmatic (PROt4pp)
   Sodium [periplasm] + L-proline [periplasm] => Sodium [cytoplasm] + L-proline [cytoplasm]

323. Putrescine diffusion extracellular to periplasm (PTRCtex)
   Putrescine [extracellular] <=> Putrescine [periplasm]

324. Putrescine-ABC transport, periplasmatic (PTRCabcpp), EC 3.6.3.31
   ATP [cytoplasm] + H2O [cytoplasm] + Putrescine [periplasm] => ADP [cytoplasm] + H+ [cytoplasm] + phosphate [cytoplasm] + Putrescine [cytoplasm]

325. putrescine transport in via proton symport, periplasmatic (PTRCt2rpp)
   H+ [periplasm] + Putrescine [periplasm] <=> H+ [cytoplasm] + Putrescine [cytoplasm]

326. pyruvate diffusion extracellular to periplasm (PYRtex)
   Pyruvate [extracellular] <=> Pyruvate [periplasm]

327. R406 diffusion extracellular to periplasm (R406tex)
   R406 [extracellular] <=> R406 [periplasm]

328. R788 (Fostamatinib) diffusion extracellular to periplasm (R788tex)
   R788 (Fostamatinib) [extracellular] <=> R788 (Fostamatinib) [periplasm]

329. Riboflavin diffusion extracellular to periplasm (RIBFLVtex)
   Riboflavin [extracellular] <=> Riboflavin [periplasm]

330. riboflavin transport in via proton symport reversible, periplasmatic (RIBFLVt2rpp)
   H+ [periplasm] + Riboflavin [periplasm] <=> H+ [cytoplasm] + Riboflavin [cytoplasm]

331. D-ribose diffusion extracellular to periplasm (RIB_Dtex)
   D-ribose [extracellular] <=> D-ribose [periplasm]

332. D-ribose transport via ABC system, periplasmatic (RIBabcpp), EC 3.6.3.17
   ATP [cytoplasm] + H2O [cytoplasm] + D-ribose [periplasm] => ADP [cytoplasm] + H+ [cytoplasm] + phosphate [cytoplasm] + D-ribose [cytoplasm]

333. D-ribose transport out via ABC system, periplasmatic (RIBABCtepp)
   ATP [cytoplasm] + H2O [cytoplasm] + D-ribose [cytoplasm] => ADP [cytoplasm] + H+ [cytoplasm] + phosphate [cytoplasm] + D-ribose [periplasm]

334. Salicin diffusion extracellular to periplasm (SALCNtex)
   Salicin [extracellular] <=> Salicin [periplasm]

335. salicin transport via PEP:Pyr PTS, periplasmatic (SALCptspp)
   Phosphoenolpyruvate [cytoplasm] + Salicin [periplasm] => Pyruvate [cytoplasm] + Salicin 6-phosphate [cytoplasm]

336. Sulfanilamide diffusion extracellular to periplasm (SANILAMIDEtex)
   Sulfanilamide [extracellular] <=> Sulfanilamide [periplasm]

337. Sulfanilamide transport via proton symport, periplasmatic (SANILAMIDEt2rpp)
   H+ [periplasm] + Sulfanilamide [periplasm] <=> H+ [cytoplasm] + Sulfanilamide [cytoplasm]

338. D-glucitol diffusion extracellular to periplasm (SBT_Dtex)
   D-glucitol [extracellular] <=> D-glucitol [periplasm]

339. D sorbitol transport via PEPPyr PTS, periplasmatic (SBTptspp)
   Phosphoenolpyruvate [cytoplasm] + D-glucitol [periplasm] => Pyruvate [cytoplasm] + D-Sorbitol 6-phosphate [cytoplasm]

340. L-serine diffusion extracellular to periplasm (SER_Ltex)
   L-serine [extracellular] <=> L-serine [periplasm]

341. Major Facilitator (Mfs) Tcdb:2.A.18.8.1, periplasmatic (r2471pp)
   H+ [periplasm] + L-serine [periplasm] => H+ [cytoplasm] + L-serine [cytoplasm]

342. sulfate diffusion extracellular to periplasm (SO4tex)
   sulfate [extracellular] <=> sulfate [periplasm]

343. sulfate transport in via proton symport, periplasmatic (SO4t2pp)
   H+ [periplasm] + sulfate [periplasm] <=> H+ [cytoplasm] + sulfate [cytoplasm]

344. sulfate transport via ABC system, periplasmatic (SULabcpp), EC 3.6.3.25
   ATP [cytoplasm] + H2O [cytoplasm] + sulfate [periplasm] => ADP [cytoplasm] + H+ [cytoplasm] + phosphate [cytoplasm] + sulfate [cytoplasm]

345. Spermidine diffusion extracellular to periplasm (SPMDtex)
   Spermidine [extracellular] <=> Spermidine [periplasm]

346. spermidine transport via ABC system, periplasmatic (SPMDabcpp), EC 3.6.3.31
   ATP [cytoplasm] + H2O [cytoplasm] + Spermidine [periplasm] => ADP [cytoplasm] + H+ [cytoplasm] + phosphate [cytoplasm] + Spermidine [cytoplasm]

347. Sulfasalazine diffusion extracellular to periplasm (SSZtex)
   Sulfasalazine [extracellular] <=> Sulfasalazine [periplasm]

348. Sulfasalazine transport via proton symport, periplasmatic (SSZt2rpp)
   H+ [periplasm] + Sulfasalazine [periplasm] <=> H+ [cytoplasm] + Sulfasalazine [cytoplasm]

349. Succinate diffusion extracellular to periplasm (SUCCtex)
   Succinate [extracellular] <=> Succinate [periplasm]

350. succinate transport via proton symport (2 H), periplasmatic (SUCCt2_2pp)
   2 H+ [periplasm] + Succinate [periplasm] => 2 H+ [cytoplasm] + Succinate [cytoplasm]

351. Succinate transport via diffusion, periplasmatic (SUCCtpp)
   Succinate [cytoplasm] <=> Succinate [periplasm]

352. Sucrose diffusion extracellular to periplasm (SUCRtex)
   Sucrose [extracellular] <=> Sucrose [periplasm]

353. sucrose transport via PEP:Pyr PTS, periplasmatic (SUCptspp)
   Phosphoenolpyruvate [cytoplasm] + Sucrose [periplasm] => Pyruvate [cytoplasm] + Sucrose 6-phosphate [cytoplasm]

354. sulfoacetate diffusion extracellular to periplasm (SULFACtex)
   sulfoacetate [extracellular] <=> sulfoacetate [periplasm]

355. sulfoacetate transport via ABC system, periplasmatic (SULFACabcpp)
   ATP [cytoplasm] + H2O [cytoplasm] + sulfoacetate [periplasm] => ADP [cytoplasm] + H+ [cytoplasm] + phosphate [cytoplasm] + sulfoacetate [cytoplasm]

356. Sulfapyridine diffusion extracellular to periplasm (SULFPtex)
   Sulfapyridine [extracellular] <=> Sulfapyridine [periplasm]

357. Sulfapyridine transport via proton symport, periplasmatic (SULFPt2rpp)
   H+ [periplasm] + Sulfapyridine [periplasm] <=> H+ [cytoplasm] + Sulfapyridine [cytoplasm]

358. 1,2,4-Triaminobenzene diffusion extracellular to periplasm (TABtex)
   1,2,4-Triaminobenzene [extracellular] <=> 1,2,4-Triaminobenzene [periplasm]

359. 1 2 4-Triaminobenzene transport via proton symport, periplasmatic (TABt2rpp)
   H+ [periplasm] + 1,2,4-Triaminobenzene [periplasm] <=> H+ [cytoplasm] + 1,2,4-Triaminobenzene [cytoplasm]

360. Taurine diffusion extracellular to periplasm (TAURtex)
   Taurine [extracellular] <=> Taurine [periplasm]

361. taurine transport via ABC system, periplasmatic (TAURabcpp), EC 3.6.3.36
   ATP [cytoplasm] + H2O [cytoplasm] + Taurine [periplasm] => ADP [cytoplasm] + H+ [cytoplasm] + phosphate [cytoplasm] + Taurine [cytoplasm]

362. Thiamin diffusion extracellular to periplasm (THMtex)
   Thiamin [extracellular] <=> Thiamin [periplasm]

363. thiamine transport via ABC system, periplasmatic (THMabcpp)
   ATP [cytoplasm] + H2O [cytoplasm] + Thiamin [periplasm] => ADP [cytoplasm] + H+ [cytoplasm] + phosphate [cytoplasm] + Thiamin [cytoplasm]

364. Trimethylamine N-oxide diffusion extracellular to periplasm (TMAOtex)
   Trimethylamine N-oxide [extracellular] <=> Trimethylamine N-oxide [periplasm]

365. trimethylamine diffusion extracellular to periplasm (TMAtex)
   trimethylamine [extracellular] <=> trimethylamine [periplasm]

366. Trimethylamine transport via proton symport, reversible, periplasmatic (TMAt2rpp)
   H+ [periplasm] + trimethylamine [periplasm] <=> H+ [cytoplasm] + trimethylamine [cytoplasm]

367. Trehalose diffusion extracellular to periplasm (TREtex)
   Trehalose [extracellular] <=> Trehalose [periplasm]

368. trehalose transport via PEP:Pyr PTS, periplasmatic (TREptspp), EC 2.7.1.69
   Phosphoenolpyruvate [cytoplasm] + Trehalose [periplasm] => Pyruvate [cytoplasm] + alpha,alpha-Trehalose 6-phosphate [cytoplasm]

369. L-tryptophan diffusion extracellular to periplasm (TRP_Ltex)
   L-tryptophan [extracellular] <=> L-tryptophan [periplasm]

370. L-tryptophan reversible transport via proton symport, periplasmatic (TRPt2rpp)
   H+ [periplasm] + L-tryptophan [periplasm] <=> H+ [cytoplasm] + L-tryptophan [cytoplasm]

371. thiosulfate(2-) diffusion extracellular to periplasm (TSULtex)
   thiosulfate(2-) [extracellular] <=> thiosulfate(2-) [periplasm]

372. thiosulfate transport via ABC system, periplasmatic (TSULabcpp), EC 3.6.3.25
   ATP [cytoplasm] + H2O [cytoplasm] + thiosulfate(2-) [periplasm] => ADP [cytoplasm] + H+ [cytoplasm] + phosphate [cytoplasm] + thiosulfate(2-) [cytoplasm]

373. tetradecanoate (n-C14:0) diffusion extracellular to periplasm (TTDCAtex)
   tetradecanoate (n-C14:0) [extracellular] <=> tetradecanoate (n-C14:0) [periplasm]

374. Tetradecanoate transport via proton symport, periplasmatic (TTDCAt2pp)
   H+ [periplasm] + tetradecanoate (n-C14:0) [periplasm] => H+ [cytoplasm] + tetradecanoate (n-C14:0) [cytoplasm]

375. L-tyrosine diffusion extracellular to periplasm (TYR_Ltex)
   L-tyrosine [extracellular] <=> L-tyrosine [periplasm]

376. L-tyrosine reversible transport via proton symport, periplasmatic (TYRt2rpp)
   H+ [periplasm] + L-tyrosine [periplasm] <=> H+ [cytoplasm] + L-tyrosine [cytoplasm]

377. uracil diffusion extracellular to periplasm (URAtex)
   uracil [extracellular] <=> uracil [periplasm]

378. uracil transport in via proton symport, periplasmatic (URAt2pp)
   H+ [periplasm] + uracil [periplasm] => H+ [cytoplasm] + uracil [cytoplasm]

379. Urea diffusion extracellular to periplasm (UREAtex)
   Urea [extracellular] <=> Urea [periplasm]

380. Urea Transport via Facilitate Diffusion, periplasmatic (UREAtpp)
   Urea [periplasm] <=> Urea [cytoplasm]

381. L-valine diffusion extracellular to periplasm (VAL_Ltex)
   L-valine [extracellular] <=> L-valine [periplasm]

382. L-valine transport via ABC system, periplasmatic (VALabcpp)
   ATP [cytoplasm] + H2O [cytoplasm] + L-valine [periplasm] => ADP [cytoplasm] + H+ [cytoplasm] + phosphate [cytoplasm] + L-valine [cytoplasm]

383. L-valine reversible transport via proton symport, periplasmatic (VALt2rpp)
   H+ [periplasm] + L-valine [periplasm] <=> H+ [cytoplasm] + L-valine [cytoplasm]

384. L-Valine Transport in via Sodium Symport, periplasmatic (VALt4pp)
   Sodium [periplasm] + L-valine [periplasm] => Sodium [cytoplasm] + L-valine [cytoplasm]

385. Xanthine diffusion extracellular to periplasm (XANtex)
   Xanthine [extracellular] <=> Xanthine [periplasm]

386. xanthine transport in via proton symport, periplasmatic (XANt2pp)
   H+ [periplasm] + Xanthine [periplasm] => H+ [cytoplasm] + Xanthine [cytoplasm]